iSSON_1240 (pascalaldo/bigg_models_data): Nitrogen Metabolism
Organism: an organism or community that the file does not name
8 reactions and 13 genes.

1. allantoinase, EC 3.5.2.5
   Allantoin + H2O → Allantoate + H+  (cytosol)
   Genes: allB

2. NADH:flavorubredoxin oxidoreductase, EC 1.7.1.14
   2 Nitric oxide + NADH + H+ → NAD+ + Nitrous oxide + H2O  (cytosol)
   Genes: SSON_2854 and SSON_2855

3. Nitrate reductase (Ubiquinol-8)
   Nitrate [periplasm] + Ubiquinol-8 [cytosol] → H2O [periplasm] + Ubiquinone-8 [cytosol] + Nitrite [periplasm]
   Genes: (SSON_2261 and SSON_2264) and SSON_2260 and SSON_2263 and SSON_2262

4. nitrite Reductase (Ubiquinole-8, periplasm)
   2 H+ [periplasm] + Nitrite [periplasm] + 3 Ubiquinol-8 [cytosol] → 2 H2O [periplasm] + 3 Ubiquinone-8 [cytosol] + Ammonium [periplasm]
   Genes: SSON_4251 and SSON_4252 and SSON_4253 and SSON_4254

5. nitrite Reductase (Menaquinole-8, periplasm)
   2 H+ [periplasm] + Nitrite [periplasm] + 3 Menaquinol 8 [cytosol] → 3 Menaquinone 8 [cytosol] + 2 H2O [periplasm] + Ammonium [periplasm]
   Genes: SSON_4251 and SSON_4252 and SSON_4253 and SSON_4254

6. Nitrate reductase (Menaquinol-8) (periplasm), EC 1.7.99.4
   Nitrate [periplasm] + Menaquinol 8 [cytosol] → Menaquinone 8 [cytosol] + H2O [periplasm] + Nitrite [periplasm]
   Genes: (SSON_2261 and SSON_2264) and SSON_2260

7. nitric oxide dioxygenase, EC 1.14.12.17
   2 Nitric oxide + NADH + 2 O2 → NAD+ + 2 Nitrate + H+  (cytosol)
   Genes: SSON_2635

8. nitric oxide dioxygenase, EC 1.14.12.17
   2 Nitric oxide + NADPH + 2 O2 → NADP+ + 2 Nitrate + H+  (cytosol)
   Genes: SSON_2635

Genes: allB, SSON_2854, SSON_2855, SSON_2261, SSON_2264, SSON_2260, SSON_2263, SSON_2262, SSON_2635, SSON_4251, SSON_4252, SSON_4253, SSON_4254